Generated by homology with MetaCyc database (JunGeng/Microbiota-D3): glucosylglycerol biosynthesis
Organism: Blautia obeum ATCC 29174
3 reactions and 5 genes.

1. glycerol-3-phosphate dehydrogenase (GLYC3PDEHYDROGBIOSYN-RXN), EC 1.1.1.94
   glycerone phosphate + NADH-P-OR-NOP + H+ => sn-glycerol 3-phosphate + NAD(P)+  (system)
   Genes: WP_005425386.1

2. ADP-glucose pyrophosphorylase;glucose 1-phosphate adenylyltransferase;glucose-1-phosphate adenylyltransferase (GLUC1PADENYLTRANS-RXN), EC 2.7.7.27
   ATP + alpha-D-glucopyranose 1-phosphate + H+ => ADP-alpha-D-glucose + diphosphate  (system)
   Genes: WP_005422598.1 or glgD or NQ503_RS01515

3. phosphoglucomutase;alpha-phosphoglucomutase (PHOSPHOGLUCMUT-RXN), EC 5.4.2.2
   alpha-D-glucopyranose 1-phosphate <=> D-glucose-6-phosphate  (system)
   Genes: NQ503_RS12345